One subsystem of Lactobacillus delbrueckii subsp. lactis strain KCTC 3034 (Tjmoutinho/Lactobacillus), a genome-scale metabolic model of Lactobacillus delbrueckii subsp. lactis: 8 reactions and 5 genes.
The model file names no subsystems; reactions are grouped by the subsystem or pathway that their identifiers have in BiGG, VMH, KEGG or MetaCyc, so a group may be only a fragment of its pathway.

- D-Ribulose5-phosphate -> Formate + H+ + 3-4-dihydroxy-2-butanone4-phosphate in the cytosol. D-ribulose 5-phosphate formate-lyase (L-3,4-dihydroxybutan-2-one 4-phosphate-forming) (EC 4.1.99.12), encoded by 29397_._17_._peg_._337 and 29397_._17_._peg_._337.
- 4--1-D-Ribitylamino-5-aminouracil + 3-4-dihydroxy-2-butanone4-phosphate <-> 2 H2O + Phosphate + H+ + 6-7-Dimethyl-8--1-D-ribityllumazine in the cytosol. 5-amino-6-(D-ribitylamino)uracil butanedionetransferase (EC 2.5.1.78), encoded by 29397_._17_._peg_._336.
- H+ + 2 6-7-Dimethyl-8--1-D-ribityllumazine -> Riboflavin + 4--1-D-Ribitylamino-5-aminouracil in the cytosol. 6,7-Dimethyl-8-(1-D-ribityl)lumazine:6,7-dimethyl-8-(1-D-ribityl)lumazine 2,3-butanediyltransferase (EC 2.5.1.9), encoded by 29397_._17_._peg_._338.
- ATP + Riboflavin <-> ADP + FMN + H+ in the cytosol. ATP:riboflavin 5'-phosphotransferase (EC 2.7.1.26), encoded by 29397_._17_._peg_._1772 and 29397_._17_._peg_._1772.
- ATP + FMN -> PPi + FAD in the cytosol. ATP:FMN adenylyltransferase (EC 2.7.7.2), encoded by 29397_._17_._peg_._1772 and 29397_._17_._peg_._1772.
- 3 H2O + GTP -> PPi + Formate + 3 H+ + 2,5-Diamino-6-(5'-phosphoribosylamino)-4-pyrimidineone in the cytosol. GTP 7,8-8,9-dihydrolase (diphosphate-forming) (EC 3.5.4.25), encoded by 29397_._17_._peg_._337.
- H2O + H+ + 2,5-Diamino-6-(5'-phosphoribosylamino)-4-pyrimidineone -> NH3 + 5-Amino-6--5-phosphoribosylaminouracil in the cytosol. 2,5-Diamino-6-hydroxy-4-(5-phosphoribosylamino)-pyrimidine 2-aminohydrolase (EC 3.5.4.26), encoded by 29397_._17_._peg_._339 and 29397_._17_._peg_._339.
- NADP + 5-Amino-6--5-phosphoribitylaminouracil <-> NADPH + H+ + 5-Amino-6--5-phosphoribosylaminouracil in the cytosol. 5-amino-6-(5-phosphoribitylamino)uracil:NADP+ 1'-oxidoreductase (EC 1.1.1.193), encoded by 29397_._17_._peg_._339 or 29397_._17_._peg_._339.

Genes: 29397_._17_._peg_._337, 29397_._17_._peg_._1772, 29397_._17_._peg_._336, 29397_._17_._peg_._338, 29397_._17_._peg_._339

Subsystem: Riboflavin metabolism